One subsystem of HalomonasmodelV3 (EnuhBlaise/Halomonas-elongata-Genome-Scale-Model), a genome-scale metabolic model of Halomonas: 3 reactions and 2 genes.
The model file names no subsystems; reactions are grouped by the subsystem or pathway that their identifiers have in BiGG, VMH, KEGG or MetaCyc, so a group may be only a fragment of its pathway.

- FADH2 + Menaquinone 8 -> FAD + Menaquinol 8 in the cytosol. Menaquinone:FAD oxidoreductase, encoded by fig_2745_489_peg_2234 or (fig_2745_489_peg_2234 and fig_2745_489_peg_2235).
- 2 Fe3+ [extracellular space] + Ubiquinol [cytosol] -> 2 Fe2+ [extracellular space] + 2 H+ [extracellular space] + Ubiquinone [cytosol]. Quinon:iron(III) oxidoreductase, no gene assigned.
- FADH2 + 2 NAD+ + Ferredoxin (reduced form 4:2) <-> FAD + 2 NADH + Ferredoxin (oxidized form 4:2) in the cytosol. NAD:FAD oxidoreductase, encoded by fig_2745_489_peg_2235.

Subsystem: Energy Metabolism